A KEGG organism pathway
Organism: Arsenophonus endosymbiont of Aleurodicus dispersus (Prokaryotes > Bacteria > Enterobacteria > Arsenophonus)
Genes are placed on KEGG's reference pathway by orthology. The organism may not use every step.
Only part of this genome's gene assignments is listed here.

Reactions:
2-Oxoglutarate => Succinyl-CoA. 2-Oxoglutarate + CoA + NAD+ <=> Succinyl-CoA + CO2 + NADH + H+ (R08549, EC 1.2.1.105). Catalysed by dihydrolipoyl dehydrogenase: lpdA (ARADI_0380).
2-Oxoadipate => Glutaryl-CoA. 2-Oxoadipate + CoA + NAD+ <=> Glutaryl-CoA + CO2 + NADH + H+ (R01933, EC 1.2.1.-). Catalysed by dihydrolipoyl dehydrogenase: lpdA.
Pyruvate => Acetyl-CoA. Pyruvate + CoA + NAD+ <=> Acetyl-CoA + CO2 + NADH + H+ (R00209, EC 1.2.1.104). Catalysed by pyruvate dehydrogenase E1 component: aceE (ARADI_0378); dihydrolipoyl dehydrogenase: lpdA; pyruvate dehydrogenase E2 component (dihydrolipoyllysine-residue acetyltransferase): aceF (ARADI_0379).
3-Methyl-2-oxobutanoic acid => 2-Methylpropanoyl-CoA. 3-Methyl-2-oxobutanoic acid + CoA + NAD+ <=> 2-Methylpropanoyl-CoA + CO2 + NADH + H+ (R01210, EC 1.2.1.25). Catalysed by dihydrolipoyl dehydrogenase: lpdA.
(S)-3-Methyl-2-oxopentanoic acid => (S)-2-Methylbutanoyl-CoA. (S)-3-Methyl-2-oxopentanoic acid + CoA + NAD+ <=> (S)-2-Methylbutanoyl-CoA + CO2 + NADH + H+ (R03171, EC 1.2.1.25). Catalysed by dihydrolipoyl dehydrogenase: lpdA.
4-Methyl-2-oxopentanoate => 3-Methylbutanoyl-CoA. 4-Methyl-2-oxopentanoate + CoA + NAD+ <=> 3-Methylbutanoyl-CoA + CO2 + NADH + H+ (R01651, EC 1.2.1.25). Catalysed by dihydrolipoyl dehydrogenase: lpdA.

The pathway described above: 2-Oxocarboxylic acid metabolism - Arsenophonus endosymbiont of Aleurodicus dispersus
KEGG pathway aen01210
Class: Pathway map

2-Oxocarboxylic acids, also called 2-oxo acids and alpha-keto acids, are the most elementary set of metabolites that includes pyruvate (2-oxopropanoate), 2-oxobutanoate, oxaloacetate (2-oxosuccinate) and 2-oxoglutarate. This diagram illustrates the architecture of chain extension and modification reaction modules for 2-oxocarboxylic acids. The chain extension module RM001 is a tricarboxylic pathway where acetyl-CoA derived carbon is used to extend the chain length by one. The chain modification modules RM002 (including RM032) and RM033, together with a reductive amination step (RC00006 or RC00036), generate basic and branched-chain amino acids, respectively. The modification module RM030 is used in the biosynthesis of glucosinolates, a class of plant secondary metabolites, for conversion to oxime followed by addition of thio-glucose moiety. Furthermore, the chain extension from 2-oxoadipate to 2-oxosuberate is followed by coenzyme B biosynthesis in methonogenic archaea.

Modules complete in this genome:
Pyruvate oxidation, pyruvate => acetyl-CoA (M00307)
